Path2Models BMID000000142178: Riboflavin metabolism
Organism: butyrate-producing bacterium SSC/2
7 reactions and 4 genes.
The model assigns no subsystems; reactions are grouped by the KEGG pathway of their KEGG reaction, so a group may be only a fragment of its pathway. Arrows are two-way because the pipeline did not curate directions.

1. ATP:FMN adenylyltransferase, EC 2.7.7.2
   H(+) + ATP + flavin mononucleotide <=> diphosphate(3-) + FAD  (intracellular)
   Genes: CL2_02750

2. GTP 7,8-8,9-dihydrolase (diphosphate-forming), EC 3.5.4.25
   3 H2O + GTP <=> 2 H(+) + diphosphate(3-) + formate + 2,5-diamino-4-hydroxy-6-(5-phosphonatoribosylamino)pyrimidine(3-)  (intracellular)
   Genes: CL2_25270

3. D-ribulose 5-phosphate formate-lyase (L-3,4-dihydroxybutan-2-one 4-phosphate-forming), EC 4.1.99.12
   H(+) + 1-deoxy-L-glycero-tetrulose 4-phosphate + formate <=> D-ribulose 5-phosphate(2-)  (intracellular)
   Genes: CL2_25270

4. ATP:riboflavin 5'-phosphotransferase, EC 2.7.1.26
   H(+) + flavin mononucleotide + ADP <=> riboflavin + ATP  (intracellular)
   Genes: CL2_02750

5. 6,7-Dimethyl-8-(1-D-ribityl)lumazine:6,7-dimethyl-8-(1-D-ribityl)lumazine 2,3-butanediyltransferase, EC 2.5.1.9
   H(+) + riboflavin + 5-amino-6-(D-ribitylamino)uracil <=> H(+) + 2 6,7-dimethyl-8-(1-D-ribityl)lumazine  (intracellular)
   Genes: CL2_25260

6. 5-amino-6-(D-ribitylamino)uracil butanedionetransferase, EC 2.5.1.78, 2.5.1.9
   H(+) + 6,7-dimethyl-8-(1-D-ribityl)lumazine + 2 H2O + phosphate <=> H(+) + 1-deoxy-L-glycero-tetrulose 4-phosphate + 5-amino-6-(D-ribitylamino)uracil  (intracellular)
   Genes: CL2_25280

7. CTP:riboflavin 5'-phosphotransferase, EC 2.7.1.161
   H(+) + CDP + flavin mononucleotide <=> riboflavin + CTP(3-)  (intracellular)
   Genes: CL2_02750

Genes: CL2_25270, CL2_02750, CL2_25280, CL2_25260